Path2Models BMID000000141743: Tryptophan metabolism
Organism: Klebsiella oxytoca (strain ATCC 8724 / DSM 4798 / JCM 20051 / NBRC 3318 / NRRL B-199 / KCTC 1686)
19 reactions and 33 genes.
The model assigns no subsystems; reactions are grouped by the KEGG pathway of their KEGG reaction, so a group may be only a fragment of its pathway. Arrows are two-way because the pipeline did not curate directions.

- H2O + crotonoyl-CoA(4-) <-> (S)-3-hydroxybutanoyl-CoA(4-) in the intracellular. (S)-3-Hydroxybutanoyl-CoA hydro-lyase (EC 4.2.1.-, 4.2.1.116, 4.2.1.17, 4.2.1.55), encoded by KOX_07835 or KOX_19445 or KOX_26655 or MetaCyc_GH6O_3947_MONOMER or MetaCyc_GH6O_3954_MONOMER.
- H(+) + NADH(2-) + acetoacetyl-CoA(4-) <-> (S)-3-hydroxybutanoyl-CoA(4-) + NAD(+) in the intracellular. (S)-3-Hydroxybutanoyl-CoA:NAD+ oxidoreductase (EC 1.1.1.157, 1.1.1.211, 1.1.1.35), encoded by KOX_07835 or KOX_26655 or KOX_19455.
- CoA + 2-oxoadipate(2-) + NAD(+) <-> NADH(2-) + CO(2) + glutaryl-CoA(5-) in the intracellular. 2-oxoadipate dehydrogenase complex (EC 1.2.1.52, 1.2.4.2, 1.8.1.4, 2.3.1.61), encoded by KOX_14590.
- H(+) + 3-(indol-3-yl)pyruvate <-> CO(2) + indole-3-acetaldehyde in the intracellular. 3-(indol-3-yl)pyruvate carboxy-lyase [(2-indol-3-yl)acetaldehyde-forming] (EC 4.1.1.43, 4.1.1.74), encoded by KOX_26745.
- dioxygen + L-tryptophan zwitterion <-> CO(2) + H2O + indole-3-acetamide in the intracellular. L-tryptophan:oxygen 2-oxidoreductase (decarboxylating) (EC 1.13.12.3), no gene assigned.
- indole-3-acetamide <-> indole-3-acetonitrile + H2O in the intracellular. Indole-3-acetamide hydro-lyase (EC 4.2.1.84), encoded by KOX_20500 or KOX_20505 or MetaCyc_GH6O_4164_MONOMER or MetaCyc_GH6O_4165_MONOMER.
- H2O + indole-3-acetamide <-> NH4(+) + indole-3-acetate in the intracellular. Indole-3-acetamide amidohydrolase (EC 3.5.1.4), encoded by KOX_09850 or KOX_13720 or KOX_20510 or MetaCyc_GH6O_2794_MONOMER or MetaCyc_GH6O_3419_MONOMER or MetaCyc_GH6O_4166_MONOMER.
- H2O + indole-3-acetaldehyde + NAD(+) <-> 2 H(+) + NADH(2-) + indole-3-acetate in the intracellular. Indole-3-acetaldehyde:NAD+ oxidoreductase (EC 1.2.1.3), encoded by KOX_00375.
- 2 H(+) + NADH(2-) + (5-hydroxyindol-3-yl)acetate <-> (5-hydroxyindol-3-yl)acetaldehyde + H2O + NAD(+) in the intracellular. 5-Hydroxyindoleacetaldehyde:NAD+ oxidoreductase (EC 1.2.1.3), encoded by KOX_00375.
- H(+) + (5-hydroxyindol-3-yl)acetate + hydrogen peroxide <-> (5-hydroxyindol-3-yl)acetaldehyde + H2O + dioxygen in the intracellular. 5-hydroxyindoleacetaldehyde:oxygen oxidoreductase (EC 1.2.3.1), encoded by KOX_00375.
- H(+) + H2O + serotonin + dioxygen <-> H(+) + (5-hydroxyindol-3-yl)acetaldehyde + NH4(+) + hydrogen peroxide in the intracellular. 5-Hydroxytryptamine:oxygen oxidoreductase(deaminating)(flavin-containing) (EC 1.4.3.21, 1.4.3.22, 1.4.3.4), encoded by MetaCyc_GH6O_3847_MONOMER or MetaCyc_GH6O_3946_MONOMER.
- H2O + L-tryptophan zwitterion <-> NH4(+) + pyruvate + indole in the intracellular. L-tryptophan indole-lyase (deaminating; pyruvate-forming) (EC 4.1.99.1), encoded by KOX_09730 or MetaCyc_GH6O_1986_MONOMER.
- H(+) + H2O + dioxygen + tryptaminium <-> H(+) + NH4(+) + hydrogen peroxide + indole-3-acetaldehyde in the intracellular. Tryptamine:oxygen oxidoreductase(deaminating) (EC 1.4.3.21, 1.4.3.22, 1.4.3.4), encoded by MetaCyc_GH6O_3847_MONOMER or MetaCyc_GH6O_3946_MONOMER.
- H(+) + indole-3-acetaldehyde + NADPH <-> tryptophol + NADP(+) in the intracellular. indole-3-ethanol:NADP+ oxidoreductase (EC 1.1.1.-, 1.1.1.191, 1.1.1.2), encoded by MetaCyc_GH6O_586_MONOMER.
- 2 H(+) + 2 hydrogen peroxide + 2 superoxide + Cinnavalininate <-> 2 3-hydroxyanthranilate + 4 dioxygen in the intracellular. R02670 (EC 1.11.1.21, 1.11.1.6), encoded by KOX_18225 or KOX_26215 or KOX_20220.
- H2O + an oxidized flavoprotein + 6-hydroxymelatonin <-> melatonin + a reduced flavoprotein + dioxygen in the intracellular. substrate,reduced-flaboprotein:oxygen oxidoreductase (RH-hydroxylating or -epoxidizing) (EC 1.14.14.1), encoded by MetaCyc_GH6O_3409_MONOMER.
- CoA + acetoacetyl-CoA(4-) <-> 2 acetyl-CoA(4-) in the intracellular. Acetyl-CoA:acetyl-CoA C-acetyltransferase (EC 2.3.1.16, 2.3.1.9), encoded by KOX_01800 or KOX_02020 or KOX_02110.
- H2O + quinolinate(2-) <-> cis,cis-2-amino-3-(3-oxoprop-1-enyl)but-2-enedioate in the intracellular. R04293, no gene assigned.
- 2-oxoglutarate + L-tryptophan zwitterion <-> 3-(indol-3-yl)pyruvate + L-glutamate in the intracellular. L-Tryptophan:2-oxoglutarate aminotransferase (EC 2.6.1.27), encoded by MetaCyc_GH6O_1695_MONOMER or MetaCyc_GH6O_3279_MONOMER.

Genes: KOX_07835, KOX_26655, KOX_19455, KOX_19445, MetaCyc_GH6O_3947_MONOMER, MetaCyc_GH6O_3954_MONOMER, KOX_01800, KOX_02020, KOX_02110, KOX_18225, KOX_26215, KOX_20220, KOX_26745, KOX_14590, KOX_09730, MetaCyc_GH6O_1986_MONOMER, KOX_00375, KOX_20500, KOX_20505, MetaCyc_GH6O_4164_MONOMER, MetaCyc_GH6O_4165_MONOMER, KOX_09850, KOX_13720, KOX_20510, MetaCyc_GH6O_2794_MONOMER, MetaCyc_GH6O_3419_MONOMER, MetaCyc_GH6O_4166_MONOMER, MetaCyc_GH6O_3847_MONOMER, MetaCyc_GH6O_3946_MONOMER, MetaCyc_GH6O_1695_MONOMER, MetaCyc_GH6O_3279_MONOMER, MetaCyc_GH6O_3409_MONOMER, MetaCyc_GH6O_586_MONOMER